mandelate degradation I in an organism or community that the file does not name
Subsystem of P_copri_DSM18205 (cumbof/muODE), a genome-scale metabolic model of an organism or community that the file does not name. It holds 11 reactions and 2 genes.

- H2O + NAD + p-Hydroxybenzaldehyde <-> 2 H+ + NADH + 4-Hydroxybenzoate in the cytosol. 4-hydroxybenzaldehyde:NAD+ oxidoreductase (EC 1.2.1.28), encoded by NZ_GG662014_1_295.
- H2O + NADP + p-Hydroxybenzaldehyde <-> 2 H+ + NADPH + 4-Hydroxybenzoate in the cytosol. 4-Hydroxybenzaldehyde:NADP+ oxidoreductase (EC 1.2.1.96), encoded by NZ_GG662014_1_295 or NZ_GG662014_1_735.
- H2O + NAD + Benzaldehyde <-> 2 H+ + NADH + Benzoate in the cytosol. Benzaldehyde:NAD+ oxidoreductase (EC 1.2.1.28), encoded by NZ_GG662014_1_735.
- H2O + NADP + Benzaldehyde <-> 2 H+ + NADPH + Benzoate in the cytosol. benzaldehyde:NADP+ oxidoreductase (EC 1.2.1.7), encoded by NZ_GG662014_1_735.
- H2O + NADP + p-Tolualdehyde <-> 2 H+ + NADPH + Toluate in the cytosol. p-Methylbenzaldehyde:NADP+ oxidoreductase (EC 1.2.1.7), encoded by NZ_GG662014_1_735.
- H2O + NAD + p-Tolualdehyde <-> 2 H+ + NADH + Toluate in the cytosol. Benzaldehyde dehydrogenase (EC 1.2.1.7), encoded by NZ_GG662014_1_735.
- H2O + NADP + o-Tolualdehyde <-> 2 H+ + NADPH + o-Toluate in the cytosol. rxn03934 (EC 1.2.1.7), encoded by NZ_GG662014_1_735.
- H2O + NADP + m-Tolualdehyde <-> 2 H+ + NADPH + m-toluate in the cytosol. rxn03935 (EC 1.2.1.7), encoded by NZ_GG662014_1_735.
- H2O + NAD + m-Tolualdehyde <-> 2 H+ + NADH + m-toluate in the cytosol. Benzaldehyde dehydrogenase (EC 1.2.1.7), encoded by NZ_GG662014_1_735.
- H2O + NADP + 3-Hydroxybenzaldehyde <-> 2 H+ + NADPH + 3-Hydroxybenzoate in the cytosol. 3-hydroxybenzaldehyde:NADP+ oxidoreductase (EC 1.2.1.7), encoded by NZ_GG662014_1_735.
- H2O + NAD + 3-Hydroxybenzaldehyde <-> 2 H+ + NADH + 3-Hydroxybenzoate in the cytosol. 3-hydroxybenzaldehyde:NAD+ oxidoreductase (EC 1.2.1.28), encoded by NZ_GG662014_1_295.

Genes: NZ_GG662014_1_295, NZ_GG662014_1_735